Pyruvate metabolism in Bifidobacterium mongoliense DSM 21395
Subsystem of AGORA2 Bifidobacterium mongoliense DSM 21395, a genome-scale metabolic model of Bifidobacterium mongoliense DSM 21395, version 2.01. It holds 14 reactions and 13 genes.

- Aminoacetaldehyde + H2O + NAD+ <-> Glycine + 2 H+ + NADH in the cytosol. aldehyde dehydrogenase (aminoacetaldehyde, nad[c]) (EC 1.2.1.3), encoded by g.239961.CDS.1447.
- Acetaldehyde + CoA + NAD+ <-> Acetyl-CoA + H+ + NADH in the cytosol. acetaldehyde dehydrogenase (acetylating) (EC 1.2.1.10), encoded by g.239961.CDS.1560.
- Acetyl-CoA + Carboxybiotin-carboxyl-carrier protein -> Holocarboxylase (biotin covalent bound to Lys residue of apoC) + Malonyl-CoA in the cytosol. Acetyl-CoA:carbon-dioxide ligase (ADP-forming) (EC 6.4.1.2), encoded by g.239961.CDS.1675 and g.239961.CDS.1675.
- Acetyl-CoA + phosphate <-> Acetyl phosphate + CoA in the cytosol. phosphotransacetylase (EC 2.3.1.8), encoded by g.239961.CDS.304.
- Acetate + ATP <-> Acetyl phosphate + ADP in the cytosol. acetate kinase (EC 2.7.2.1), encoded by g.239961.CDS.311.
- (R)-Acetoin + NAD+ -> Diacetyl + H+ + NADH in the cytosol. acetoin dehydrogenase (EC 1.1.1.5), encoded by g.239961.CDS.969.
- CO2 + NADH + Succinyl-CoA -> 2-Oxoglutarate + CoA + NAD+ in the cytosol. 2-Oxogluterate synthase (EC 1.2.4.2, 1.8.1.4, 2.3.1.61), encoded by g.239961.CDS.948.
- D-Glyceraldehyde + H+ + NADH <-> Glycerol + NAD+ in the cytosol. alcohol dehydrogenase (glycerol) (EC 1.1.1.1), encoded by g.239961.CDS.1560.
- 2 Ferricytochrome c + L-lactate -> 2 Ferrocytochrome C + 2 H+ + Pyruvate in the cytosol. L-Lactate dehydrogenase, irreversible, encoded by g.239961.CDS.1694.
- CoA + Pyruvate -> Acetyl-CoA + Formate in the cytosol. pyruvate formate lyase (EC 2.3.1.54), encoded by g.239961.CDS.418 or g.239961.CDS.321.
- H+ + O2 + phosphate + Pyruvate -> Acetyl phosphate + CO2 + Hydrogen peroxide in the cytosol. pyruvate oxidase (EC 1.2.3.3), encoded by g.239961.CDS.1788 or g.239961.CDS.610.
- L-lactate + Ubiquinone-8 -> Pyruvate + Ubiquinol-8 in the cytosol. L-Lactate dehydrogenase (ubiquinone) (EC 1.1.2.3), encoded by g.239961.CDS.1694.
- L-lactate + Menaquinone 8 -> Menaquinol 8 + Pyruvate in the cytosol. L-Lactate dehydrogenase (menaquinone) (EC 1.1.2.3), encoded by g.239961.CDS.1694.
- CO2 + H2O + Phosphoenolpyruvate -> H+ + Oxaloacetate + phosphate in the cytosol. phosphoenolpyruvate carboxylase (EC 4.1.1.31), encoded by g.239961.CDS.932.

Genes: g.239961.CDS.1447, g.239961.CDS.1560, g.239961.CDS.1675, g.239961.CDS.311, g.239961.CDS.969, g.239961.CDS.948, g.239961.CDS.1694, g.239961.CDS.418, g.239961.CDS.321, g.239961.CDS.932, g.239961.CDS.304, g.239961.CDS.1788, g.239961.CDS.610